Arginine and proline metabolism in Serratia odorifera
Subsystem of 618.3 (emmamglass/ProbioticsAndWomensHealth), a genome-scale metabolic model of Serratia odorifera. It holds 41 reactions and 70 genes.
The model file names no subsystems; reactions are grouped by the subsystem or pathway that their identifiers have in BiGG, VMH, KEGG or MetaCyc, so a group may be only a fragment of its pathway.
Gene identifiers with a prefix, such as sply:Q5A_023920, appear to be sequence matches in KEGG and can belong to other species.

- Creatinine + H2O + H+ <-> N-Methylhydantoin + NH3 in the cytosol. Creatinine iminohydrolase (EC 3.5.4.1, 3.5.4.21), encoded by sply:Q5A_023920 or hadh:FRZ61_25300 or sfa:Sfla_2548.
- 2 H2O + ATP + N-Methylhydantoin -> N-Carbamoylsarcosine + ADP + Phosphate + 2 H+ in the cytosol. N-Methylimidazolidine-2,4-dione amidohydrolase (ATP-hydrolysing) (EC 3.5.2.14), encoded by epe:CI789_04890 or sof:NCTC11214_04469.
- 4-Guanidinobutanamide + H2O -> 4-Guanidinobutanoate + NH3 in the cytosol. 4-Guanidinobutanamide amidohydrolase (EC 3.5.1.4), encoded by fri:FraEuI1c_4979 or lagg:B0E33_10030 or vei:Veis_0353.
- N4-Acetylaminobutanal + H2O + NAD <-> 4-Acetamidobutanoate + NADH + 2 H+ in the cytosol. N4-Acetylaminobutanal:NAD+ oxidoreductase (EC 1.2.1.3), encoded by cste:H3L98_00110 or sof:NCTC11214_00930 or gqu:AWC35_03900 or sld:T261_0279.
- 4-Aminobutanal + H2O + NADP <-> GABA + NADPH + 2 H+ in the cytosol. 4-Aminobutyraldehyde:NAD+ oxidoreductase (EC 1.2.1.3), encoded by cste:H3L98_00110 or sof:NCTC11214_00930 or gqu:AWC35_03900 or sld:T261_0279.
- H2O + NAD + 4-Aminobutanal <-> NADH + 2 H+ + GABA in the cytosol. 1-pyrroline dehydrogenase (EC 1.2.1.-, 1.2.1.19, 1.2.1.3), encoded by cste:H3L98_00110 or sof:NCTC11214_00930 or gqu:AWC35_03900 or sld:T261_0279.
- H2O + gamma-Glutamyl-GABA <-> L-Glutamate + GABA in the cytosol. 4-(Glutamylamino)butanoate amidohydrolase (EC 3.5.1.94), encoded by sof:NCTC11214_04759.
- Acetyl-CoA + L-Glutamate -> CoA + H+ + N-Acetyl-L-glutamate in the cytosol. Amino-Acid N-Acetyltransferase (EC 2.3.1.1), encoded by afs:AFR_38750 or nth:Nther_2394 or csci:HDCHBGLK_02307 or rge:RGE_12990 or dsy:DSY1415 or stri:C7M71_017290 or dfg:B0537_11325 or hco:LOKO_00535 or micg:GJV80_12250 or sof:NCTC11214_02822 or ccap:AES38_01245 or myn:MyAD_04900.
- N-Acetyl-L-glutamate + ATP <-> n-acetylglutamyl-phosphate + ADP in the cytosol. ACETYLGLUTKIN-RXN (EC 2.7.2.8), encoded by sof:NCTC11214_01515.
- NADPH + H+ + n-acetylglutamyl-phosphate <-> NADP + Phosphate + 2-Acetamido-5-oxopentanoate in the cytosol. N-Acetyl-G-Glutamyl-Phosphate Reductase, Irreversible, Mitochondrial (EC 1.2.1.38), encoded by sof:NCTC11214_01516.
- N-Acetylornithine + 2-Oxoglutarate <-> 2-Acetamido-5-oxopentanoate + L-Glutamate in the cytosol. 2-N-acetyl-L-ornithine:2-oxoglutarate 5-aminotransferase (EC 2.6.1.11), encoded by sof:NCTC11214_01321.
- Putrescine + ATP + L-Glutamate -> gamma-L-Glutamylputrescine + ADP + Phosphate + H+ in the cytosol. glutamate putrescine ligase (EC 6.3.1.11), encoded by serm:CLM71_02615 or sof:NCTC11214_03509 or sof:NCTC11214_04758.
- H2O + O2 + gamma-L-Glutamylputrescine -> gamma-glutamyl-gamma-butyraldehyde + NH3 + H2O2 in the cytosol. rxn05124 (EC 1.4.3.-, 1.4.3.M3), encoded by bac:BamMC406_5161 or sof:NCTC11214_04373 or bfd:NCTC4823_00284 or sof:NCTC11214_04762.
- H2O + NAD + gamma-glutamyl-gamma-butyraldehyde <-> gamma-Glutamyl-GABA + NADH + 2 H+ in the cytosol. rxn05126 (EC 1.2.1.-), encoded by sof:NCTC11214_04761.
- H2O + NADP + gamma-glutamyl-gamma-butyraldehyde <-> NADPH + 2 H+ + gamma-Glutamyl-GABA in the cytosol. gamma-glutamyl-gamma aminobutyric acid dehydrogenase (EC 1.2.1.-), encoded by sof:NCTC11214_04761.
- N-Succinyl-L-glutamate + H2O <-> L-Glutamate + Succinate in the cytosol. N-Succinyl-L-Glutamate Amidohydrolase (EC 3.5.1.96), encoded by spe:Spro_2840.
- N2-Succinyl-L-ornithine + 2-Oxoglutarate <-> N-Succinyl-L-glutamate 5-semialdehyde + L-Glutamate in the cytosol. N2-Succinyl-L-Ornithine:2-Oxoglutarate 5-Aminotransferase (EC 2.6.1.13, 2.6.1.81), encoded by sof:NCTC11214_03933.
- (2S,4R)-2-amino-4-hydroxypentanedioate + 2-Oxoglutarate <-> (2R)-2-hydroxy-4-oxopentanedioate + L-Glutamate in the cytosol. L-erythro-4-Hydroxyglutamate:2-oxoglutarate aminotransferase (EC 2.6.1.1, 2.6.1.23), encoded by sers:SERRSCBI_08240 or pmut:DPM13_18890.
- ATP + L-Glutamate <-> L-Glutamyl 5-phosphate + ADP in the cytosol. ATP-L-glutamate 5-phosphotransferase (EC 2.7.2.11), encoded by sof:NCTC11214_00530.
- NADPH + H+ + L-Glutamyl 5-phosphate -> L-Glutamate5-semialdehyde + NADP + Phosphate in the cytosol. Glutamate-5-Semialdehyde Dehydrogenase, Glyoxysome (EC 1.2.1.41), encoded by sof:NCTC11214_00529.
- H2O + NAD + L-Glutamate5-semialdehyde <-> NADH + L-Glutamate + 2 H+ in the cytosol. L-Glutamate 5-semialdehyde:NAD+ oxidoreductase (EC 1.2.1.88, 1.5.1.12), encoded by sfj:SAMEA4384070_2947.
- H2O + NAD + N-Succinyl-L-glutamate 5-semialdehyde <-> NADH + 2 H+ + N-Succinyl-L-glutamate in the cytosol. N-Succinyl-L-Glutamate 5-Semialdehyde:Nad+ Oxidoreductase (EC 1.2.1.-, 1.2.1.71), encoded by serm:CLM71_13755.
- trans-4-Hydroxy-L-proline + NAD <-> 3-Hydroxy-L-1-pyrroline-5-carboxylate + NADH + 2 H+ in the cytosol. HPROa (EC 1.5.1.2), encoded by sof:NCTC11214_02451 or fpla:A4U99_07255 or aka:TKWG_11425 or serm:CLM71_19670 or slq:M495_21000.
- NADP + trans-4-Hydroxy-L-proline <-> NADPH + 2 H+ + 3-Hydroxy-L-1-pyrroline-5-carboxylate in the cytosol. L-hydroxyproline dehydrogenase (NADP) (EC 1.5.1.2), encoded by sof:NCTC11214_02451 or fpla:A4U99_07255 or aka:TKWG_11425 or serm:CLM71_19670 or slq:M495_21000.
- Creatinine + H2O <-> Creatine in the cytosol. Creatinine amidohydrolase (EC 3.5.2.10), encoded by izh:FEM41_11265.
- L-Arginine + H+ <-> Agmatine + CO2 in the cytosol. ARGDC (EC 4.1.1.19), encoded by sof:NCTC11214_02653.
- H2O + Agmatine -> Urea + Putrescine in the cytosol. Agmatinase (EC 3.5.3.11), encoded by sfj:SAMEA4384070_4087.
- ATP + Urea + H2CO3 <-> ADP + Phosphate + H+ + Allophanate in the cytosol. Urea:carbon-dioxide ligase (ADP-forming) (EC 6.3.4.6), encoded by sply:Q5A_007115 or sfj:SAMEA4384070_1468.
- Allophanate + H2O + 3 H+ -> 2 CO2 + 2 NH3 in the cytosol. Urea-1-carboxylate amidohydrolase (EC 3.5.1.54), encoded by ndp:E2C04_14660 or acb:A1S_1269 or sof:NCTC11214_05515 or rle:pRL100433.
- Acetyl-CoA + Putrescine -> N-Acetylputrescine + CoA + H+ in the cytosol. Acetyl-Coa:Putrescine N-Acetyltransferase (EC 2.3.1.57), encoded by sof:NCTC11214_03138 or nac:AQV86_03820 or fpal:HYN49_00045.
- L-Arginine + Succinyl-CoA -> N2-Succinyl-L-arginine + CoA + H+ in the cytosol. Succinyl-Coa:L-Arginine N2-Succinyltransferase (EC 2.3.1.109), encoded by sof:NCTC11214_03934.
- 2 H2O + 2 H+ + N2-Succinyl-L-arginine -> CO2 + 2 NH3 + N2-Succinyl-L-ornithine in the cytosol. N2-Succinyl-L-Arginine Iminohydrolase (Decarboxylating) (EC 2.6.1.69, 3.5.3.23), encoded by sply:Q5A_014890.
- N-Acetyl-L-citrulline + H2O <-> Acetate + Citrulline in the cytosol. N-acetyl-L-citrulline amidohydrolase (EC 3.5.1.16), encoded by sof:NCTC11214_01517.
- H2O + N-Acetylornithine <-> Acetate + Ornithine in the cytosol. 2-N-acetyl-L-ornithine amidohydrolase (EC 3.5.1.14, 3.5.1.16), encoded by sof:NCTC11214_01517.
- Ornithine + Carbamoylphosphate -> Phosphate + H+ + Citrulline in the cytosol. Carbamoyl-phosphate:L-ornithine carbamoyltransferase (EC 2.1.3.3), encoded by sof:NCTC11214_01052.
- Ornithine -> L-Proline + NH3 in the cytosol. L-Ornithine Ammonia-Lyase (Cyclizing; L-Proline-Forming) (EC 4.3.1.12), encoded by car:cauri_1343.
- L-Proline + NADP <-> 1-Pyrroline-5-carboxylate + NADPH + 2 H+ in the cytosol. 1-pyrroline-5-carboxylate reductase (EC 1.5.1.2), encoded by sof:NCTC11214_02451 or fpla:A4U99_07255 or aka:TKWG_11425 or serm:CLM71_19670 or slq:M495_21000.
- NAD + L-Proline <-> NADH + 2 H+ + 1-Pyrroline-5-carboxylate in the cytosol. 1-pyrroline-5-carboxylate reductase (EC 1.5.1.2), encoded by sof:NCTC11214_02451 or fpla:A4U99_07255 or aka:TKWG_11425 or serm:CLM71_19670 or slq:M495_21000.
- L-Proline -> D-Proline in the cytosol. Proline Racemase (EC 5.1.1.4), encoded by apra:G3A50_21160.
- Ornithine + H+ -> CO2 + Putrescine in the cytosol. Ornithine Decarboxylase (EC 4.1.1.17), encoded by sof:NCTC11214_02566 or nsh:GXM_10276 or sof:NCTC11214_01080.
- 4-Hydroxy-L-glutamate + NADH + 2 H+ <-> L-4-Hydroxyglutamatesemialdehyde + H2O + NAD in the cytosol. L-erythro-4-Hydroxyglutamate:NAD+ oxidoreductase (EC 1.5.1.12, 1.5.99.8), encoded by sfj:SAMEA4384070_2947.

Genes: sof:NCTC11214_01515, ndp:E2C04_14660, acb:A1S_1269, sof:NCTC11214_05515, rle:pRL100433, afs:AFR_38750, nth:Nther_2394, csci:HDCHBGLK_02307, rge:RGE_12990, dsy:DSY1415, stri:C7M71_017290, dfg:B0537_11325, hco:LOKO_00535, micg:GJV80_12250, sof:NCTC11214_02822, ccap:AES38_01245, myn:MyAD_04900, sply:Q5A_023920, hadh:FRZ61_25300, sfa:Sfla_2548, fri:FraEuI1c_4979, lagg:B0E33_10030, vei:Veis_0353, cste:H3L98_00110, sof:NCTC11214_00930, gqu:AWC35_03900, sld:T261_0279, sof:NCTC11214_02451, fpla:A4U99_07255, aka:TKWG_11425, serm:CLM71_19670, slq:M495_21000, serm:CLM71_02615, sof:NCTC11214_03509, sof:NCTC11214_04758, sof:NCTC11214_03138, nac:AQV86_03820, fpal:HYN49_00045, sply:Q5A_007115, sfj:SAMEA4384070_1468, sof:NCTC11214_01321, epe:CI789_04890, sof:NCTC11214_04469, spe:Spro_2840, sof:NCTC11214_03933, izh:FEM41_11265, sof:NCTC11214_01052, car:cauri_1343, sof:NCTC11214_02653, serm:CLM71_13755, sers:SERRSCBI_08240, pmut:DPM13_18890, sof:NCTC11214_03934, sof:NCTC11214_02566, nsh:GXM_10276, sof:NCTC11214_01080, bac:BamMC406_5161, sof:NCTC11214_04373, bfd:NCTC4823_00284, sof:NCTC11214_04762, sof:NCTC11214_01517, sply:Q5A_014890, sof:NCTC11214_00530, sof:NCTC11214_04761, sof:NCTC11214_01516, apra:G3A50_21160, sof:NCTC11214_04759, sof:NCTC11214_00529, sfj:SAMEA4384070_2947, sfj:SAMEA4384070_4087